Cardiolipin Biosynthesis CL(i-14:0/15:0/19:0/20:0) (PW317840)

Organism: Mus musculus
Category: Metabolic
Propagated by homology from PW234790

Description:
Cardiolipin (CL) is an important component of the inner mitochondrial membrane where it constitutes about 20% of the total lipid composition. It is essential for the optimal function of numerous enzymes that are involved in mitochondrial energy metabolism (Wikipedia). Cardiolipin biosynthesis occurs mainly in the mitochondria, but there also exists an alternative synthesis route for CDP-diacylglycerol that takes place in the endoplasmic reticulum. This second route may supplement this pathway. All membrane-localized enzymes are coloured dark green in the image. First, dihydroxyacetone phosphate (or glycerone phosphate) from glycolysis is used by the cytosolic enzyme glycerol-3-phosphate dehydrogenase [NAD(+)] to synthesize sn-glycerol 3-phosphate. Second, the mitochondrial outer membrane enzyme glycerol-3-phosphate acyltransferase esterifies an acyl-group to the sn-1 position of sn-glycerol 3-phosphate to form 1-acyl-sn-glycerol 3-phosphate (lysophosphatidic acid or LPA). Third, the enzyme 1-acyl-sn-glycerol-3-phosphate acyltransferase converts LPA into phosphatidic acid (PA or 1,2-diacyl-sn-glycerol 3-phosphate) by esterifying an acyl-group to the sn-2 position of the glycerol backbone. PA is then transferred to the inner mitochondrial membrane to continue cardiolipin synthesis. Fourth, magnesium-dependent phosphatidate cytidylyltransferase catalyzes the conversion of PA into CDP-diacylglycerol. Fifth, CDP-diacylglycerol--glycerol-3-phosphate 3-phosphatidyltransferase synthesizes phosphatidylglycerophosphate (PGP). Sixth, phosphatidylglycerophosphatase and protein-tyrosine phosphatase dephosphorylates PGP to form phosphatidylglycerol (PG). Last, cardiolipin synthase catalyzes the synthesis of cardiolipin by transferring a phosphatidyl group from a second CDP-diacylglycerol to PG. It requires a divalent metal cation cofactor.

Reactions among these elements:
1. Dihydroxyacetone phosphate + NADH => Glycerol 3-phosphate + NAD; enzyme: Glycerol-3-phosphate dehydrogenase [NAD(+)], cytoplasmic (Gpd1)
2. Isotetradecanoyl-CoA + Glycerol 3-phosphate => Coenzyme A + LysoPA(i-14:0/0:0); enzyme: Glycerol-3-phosphate acyltransferase

Proteins:
Glycerol-3-phosphate dehydrogenase [NAD(+)], cytoplasmic (Gpd1, P13707); Glycerol-3-phosphate dehydrogenase [NAD(+)], cytoplasmic (Gpd1, Q5DTS5); 1-Acyl-sn-glycerol-3-phosphate acyltransferase epsilon (Agpat5, Q9D1E8); 1-acyl-sn-glycerol-3-phosphate acyltransferase epsilon (Agpat5, Q8CGN6); Phosphatidate cytidylyltransferase 2 (Cds2, Q99L43); Phosphatidate cytidylyltransferase 2 (Cds2, Q6NSU1); CDP-diacylglycerol--glycerol-3-phosphate 3-phosphatidyltransferase, mitochondrial (Pgs1, Q8BHF7); CDP-diacylglycerol--glycerol-3-phosphate 3-phosphatidyltransferase, mitochondrial (Pgs1, Q8R4R7); Phosphatidylglycerophosphatase and protein-tyrosine phosphatase 1 (Ptpmt1, Q66GT5); Phosphatidylglycerophosphatase and protein-tyrosine phosphatase 1 (Ptpmt1, Q9D622); Glycerol-3-phosphate acyltransferase; Cardiolipin synthase

Genes in the diagram:
Gpam, Crls1

Metabolites:
Coenzyme A; Cytidine monophosphate; Cytidine triphosphate; Dihydroxyacetone phosphate; Glycerol 3-phosphate; Hydrogen Ion; Isotetradecanoyl-CoA; LysoPA(i-14:0/0:0); NAD; NADH; Pentadecanoyl-CoA; PG(16:0/16:0); Phosphate; Pyrophosphate; Water